One subsystem of iECW_1372 (pascalaldo/bigg_models_data), a genome-scale metabolic model of an organism or community that the file does not name: 228 reactions and 190 genes (part 2 of 2).

109. coproporphyrinogen oxidase (O2 required), EC 1.3.3.3
   O2 + Coproporphyrinogen III + 2 H+ → 2 H2O + 2 CO2 + Protoporphyrinogen IX  (cytosol)
   Genes: ECW_m2664

110. protoporphyrinogen oxidase (aerobic), EC 1.3.3.4
   1.5 O2 + Protoporphyrinogen IX → Protoporphyrin + 3 H2O  (cytosol)
   Genes: ECW_m4150

111. protoporphyrinogen oxidase (anaerobic), EC 1.3.3.4
   Protoporphyrinogen IX + 3 Fumarate → 3 Succinate + Protoporphyrin  (cytosol)
   Genes: ECW_m4150

112. Oxygen Independent coproporphyrinogen-III oxidase, EC 1.3.98.3, 1.3.99.22
   2 S-Adenosyl-L-methionine + Coproporphyrinogen III → 2 CO2 + 2 L-Methionine + Protoporphyrinogen IX + 2 5'-Deoxyadenosine  (cytosol)
   Genes: ECW_m4169

113. O-Phospho-4-hydroxy-L-threonine:2-oxoglutarate aminotransferase, EC 2.6.1.52
   2-Oxo-3-hydroxy-4-phosphobutanoate + L-Glutamate ⇌ 2-Oxoglutarate + O-Phospho-4-hydroxy-L-threonine  (cytosol)
   Genes: ECW_m1017

114. 2-succinyl-5-enolpyruvyl-6-hydroxy-3-cyclohexene-1-carboxylate synthase, EC 2.2.1.9
   2-Oxoglutarate + Isochorismate + H+ → 2-succinyl-5-enolpyruvyl-6-hydroxy-3-cyclohexene-1-carboxylate + CO2  (cytosol)
   Genes: ECW_m2456

115. 2-succinyl-6-hydroxy-2,4-cyclohexadiene 1-carboxylate synthase, EC 4.2.99.20
   2-succinyl-5-enolpyruvyl-6-hydroxy-3-cyclohexene-1-carboxylate → 2-Succinyl-6-hydroxy-2,4-cyclohexadiene-1-carboxylate + Pyruvate  (cytosol)
   Genes: ECW_m2455

116. O-succinylbenzoate-CoA synthase, EC 4.2.1.113
   2-Succinyl-6-hydroxy-2,4-cyclohexadiene-1-carboxylate → o-Succinylbenzoate + H2O  (cytosol)
   Genes: ECW_m2453

117. o-succinylbenzoate-CoA ligase, EC 6.2.1.26
   o-Succinylbenzoate + CoA + ATP → Diphosphate + AMP + O-Succinylbenzoyl-CoA  (cytosol)
   Genes: ECW_m2452

118. 1,4-dihydroxy-2-napthoyl-CoA synthase
   O-Succinylbenzoyl-CoA + H+ → H2O + 1,4-dihydroxy-2-napthoyl-CoA  (cytosol)
   Genes: ECW_m2454

119. 1,4-dihydroxy-2-napthoyl-CoA thioesterase
   H2O + 1,4-dihydroxy-2-napthoyl-CoA → CoA + 1,4-Dihydroxy-2-naphthoate + H+  (cytosol)
   Genes: ECW_m0791

120. naphthoate synthase, EC 4.1.3.36
   O-Succinylbenzoyl-CoA → CoA + 1,4-Dihydroxy-2-naphthoate  (cytosol)
   Genes: ECW_m0432

121. 4-Hydroxy-L-threonine synthase, EC 4.2.3, 4.2.3.1
   H2O + O-Phospho-4-hydroxy-L-threonine → 4-Hydroxy-L-threonine + Phosphate  (cytosol)
   Genes: ECW_m0004

122. 4-Hydroxy-L-threonine kinase, EC 2.7.1
   4-Hydroxy-L-threonine + ATP → O-Phospho-4-hydroxy-L-threonine + ADP + H+  (cytosol)
   Genes: ECW_m0003

123. 4-amino-2-methyl-5-phosphomethylpyrimidine synthetase
   H2O + NAD+ + 5-amino-1-(5-phospho-D-ribosyl)imidazole → NADH + 4-Amino-2-methyl-5-phosphomethylpyrimidine + 2 Formate + 3 H+  (cytosol)
   Genes: ECW_m4352

124. phosphomethylpyrimidine kinase, EC 2.7.4.7
   4-Amino-2-methyl-5-phosphomethylpyrimidine + ATP → ADP + 2-Methyl-4-amino-5-hydroxymethylpyrimidine diphosphate  (cytosol)
   Genes: ECW_m2304

125. 2-Methyl-4-amino-5-hydroxymethylpyrimidine diphosphatase
   H2O + 2-Methyl-4-amino-5-hydroxymethylpyrimidine diphosphate → Phosphate + 4-Amino-2-methyl-5-phosphomethylpyrimidine + H+  (cytosol)
   Genes: ECW_m0518 or ECW_m1242

126. aspartate 1-decarboxylase, EC 4.1.1.11, 4.1.1.15
   L-Aspartate + H+ → CO2 + beta-Alanine  (cytosol)
   Genes: ECW_m0128

127. pantothenate synthase, EC 6.3.2.1
   (R)-Pantoate + beta-Alanine + ATP → AMP + Diphosphate + (R)-Pantothenate + H+  (cytosol)
   Genes: ECW_m0130

128. pantothenate kinase, EC 2.7.1.33
   (R)-Pantothenate + ATP → D-4'-Phosphopantothenate + ADP + H+  (cytosol)
   Genes: ECW_m4332

129. phosphopantothenate-cysteine ligase, EC 6.3.2.5
   CTP + D-4'-Phosphopantothenate + L-Cysteine → N-((R)-4-Phosphopantothenoyl)-L-cysteine + Diphosphate + CMP + H+  (cytosol)
   Genes: ECW_m3915

130. phosphopantothenoylcysteine decarboxylase, EC 4.1.1.36
   N-((R)-4-Phosphopantothenoyl)-L-cysteine + H+ → Pantetheine 4'-phosphate + CO2  (cytosol)
   Genes: ECW_m3915

131. pantetheine-phosphate adenylyltransferase, EC 2.7.7.3
   Pantetheine 4'-phosphate + ATP + H+ → Dephospho-CoA + Diphosphate  (cytosol)
   Genes: ECW_m3910

132. dephospho-CoA kinase, EC 2.7.1.24
   Dephospho-CoA + ATP → CoA + ADP + H+  (cytosol)
   Genes: ECW_m0101

133. triphosphoribosyl-dephospho-CoA synthase, EC 2.4.2.52
   Dephospho-CoA + ATP → 2'-(5''-triphosphoribosyl)-3'-dephospho-CoA + Adenine  (cytosol)
   Genes: ECW_m0668

134. L-aspartate oxidase
   Ubiquinone-8 + L-Aspartate → Iminoaspartate + Ubiquinol-8 + H+  (cytosol)
   Genes: ECW_m2803

135. quinolinate synthase, EC 2.5.1.72
   Iminoaspartate + Dihydroxyacetone phosphate → Quinolinate + 2 H2O + Phosphate  (cytosol)
   Genes: ECW_m0805

136. nicotinate-nucleotide diphosphorylase (carboxylating), EC 2.4.2.19
   Quinolinate + 5-Phospho-alpha-D-ribose 1-diphosphate + 2 H+ → Diphosphate + CO2 + Nicotinate D-ribonucleotide  (cytosol)
   Genes: ECW_m0106

137. Nicotinate-nucleotide dimethylbenzimidazole phosphoribosyltransferase, EC 2.4.2.21
   5,6-Dimethylbenzimidazole + Nicotinate D-ribonucleotide → N1-(5-Phospho-alpha-D-ribosyl)-5,6-dimethylbenzimidazole + Nicotinate + H+  (cytosol)
   Genes: ECW_m2163

138. alpha-ribazole 5-phosphate phosphatase, EC 3.1.3.73
   N1-(5-Phospho-alpha-D-ribosyl)-5,6-dimethylbenzimidazole + H2O → Phosphate + N1-(alpha-D-ribosyl)-5,6-dimethylbenzimidazole  (cytosol)
   Genes: ECW_m0692

139. Adenosylcobalamin 5'-phosphate synthase, EC 2.7.8.26
   N1-(alpha-D-ribosyl)-5,6-dimethylbenzimidazole + Adenosine-GDP-cobinamide → Adenosylcobalamin + GMP + H+  (cytosol)
   Genes: ECW_m2164

140. cob(I)alamin adenosyltransferase, EC 2.5.1.17
   Cob(I)alamin + ATP + H+ ⇌ Adenosylcobalamin + Inorganic triphosphate  (cytosol)
   Genes: ECW_m1361

141. Cobinamide adenyltransferase, EC 2.5.1.17
   Cobinamide + ATP + H+ ⇌ Adenosyl cobinamide + Inorganic triphosphate  (cytosol)
   Genes: ECW_m1361

142. Adenosyl cobinamide kinase, EC 2.7.1.156
   Adenosyl cobinamide + ATP → Adenosyl cobinamide phosphate + ADP + H+  (cytosol)
   Genes: ECW_m2165

143. Adenosyl cobinamide phosphate guanyltransferase, EC 2.7.7.62
   Adenosyl cobinamide phosphate + GTP + H+ → Diphosphate + Adenosine-GDP-cobinamide  (cytosol)
   Genes: ECW_m2165

144. Adenosylcobalamin phosphate synthase
   N1-(5-Phospho-alpha-D-ribosyl)-5,6-dimethylbenzimidazole + Adenosine-GDP-cobinamide → GMP + Adenosylcobalamin-phosphate + H+  (cytosol)
   Genes: ECW_m4520

145. Adenosylcobalamin phosphate phosphatase
   H2O [periplasm] + Adenosylcobalamin-phosphate [cytosol] → Phosphate [periplasm] + Adenosylcobalamin [cytosol]
   Genes: ECW_m3191

146. nicotinic acid mononucleotide pyrophosphorylase, EC 6.3.4.21
   Nicotinate + 5-Phospho-alpha-D-ribose 1-diphosphate + H2O + ATP → Diphosphate + Nicotinate D-ribonucleotide + Phosphate + ADP  (cytosol)
   Genes: ECW_m1041

147. L-aspartate oxidase
   L-Aspartate + Menaquinone 8 → Iminoaspartate + Menaquinol 8 + H+  (cytosol)
   Genes: ECW_m2803

148. L-aspartate oxidase, EC 1.5.99
   L-Aspartate + Fumarate → Iminoaspartate + Succinate + H+  (cytosol)
   Genes: ECW_m2803

149. L-aspartate oxidase, EC 1.4.3.16
   L-Aspartate + O2 → Iminoaspartate + Hydrogen peroxide + H+  (cytosol)
   Genes: ECW_m2803

150. Chorismate pyruvate lyase, EC 4.1.3.40
   chorismate → Pyruvate + 4-Hydroxybenzoate  (cytosol)
   Genes: ECW_m4405

151. cyclic pyranopterin monophosphate synthase, EC 4.1.99.18
   H2O + GTP → Diphosphate + cyclic pyranopterin monophosphate  (cytosol)
   Genes: ECW_m0837 and ECW_m0839

152. 3,4-Dihydroxy-2-butanone-4-phosphate synthase, EC 4.1.99.12
   D-Ribulose 5-phosphate → 3,4-dihydroxy-2-butanone 4-phosphate + Formate + H+  (cytosol)
   Genes: ECW_m3307

153. riboflavin synthase, EC 2.5.1.78, 2.5.1.9
   4-(1-D-Ribitylamino)-5-aminouracil + 3,4-dihydroxy-2-butanone 4-phosphate → 2 H2O + Phosphate + 6,7-Dimethyl-8-(1-D-ribityl)lumazine  (cytosol)
   Genes: ECW_m1829

154. riboflavin synthase, EC 2.5.1.9
   2 6,7-Dimethyl-8-(1-D-ribityl)lumazine → 4-(1-D-Ribitylamino)-5-aminouracil + Riboflavin  (cytosol)
   Genes: ECW_m0484

155. flavin reductase, EC 1.5.1.30, 1.5.1.41
   Riboflavin + NADPH + H+ → Reduced riboflavin + NADP+  (cytosol)
   Genes: ECW_m4144 or (ECW_m2971 and ECW_m2972)

156. flavin reductase (NAD), EC 1.5.1.36, 1.5.1.41
   Riboflavin + NADH + H+ → Reduced riboflavin + NAD+  (cytosol)
   Genes: ECW_m4144

157. riboflavin kinase, EC 2.7.1.26
   Riboflavin + ATP → FMN + ADP + H+  (cytosol)
   Genes: ECW_m0024

158. FMN adenylyltransferase, EC 2.7.7.2
   FMN + ATP + H+ → Diphosphate + FAD  (cytosol)
   Genes: ECW_m0024

159. FMN reductase, EC 1.5.1.-, 1.5.1.36, 1.5.1.39
   NADH + FMN + H+ → Reduced FMN + NAD+  (cytosol)
   Genes: ECW_m1047 or ECW_m4144

160. FMN reductase, EC 1.5.1.-, 1.5.1.38, 1.5.1.39
   FMN + NADPH + H+ → Reduced FMN + NADP+  (cytosol)
   Genes: ECW_m4144 or ECW_m1047 or (ECW_m2971 and ECW_m2972)

161. 2,3-dihydroxybenzoylserine hydrolase
   2,3-dihydroxybenzoylserine + H2O → 2,3-Dihydroxybenzoate + L-Serine  (cytosol)

162. 2,3-dihydro-2,3-dihydroxybenzoate dehydrogenase, EC 1.3.1.28
   2,3-Dihydro-2,3-dihydroxybenzoate + NAD+ ⇌ 2,3-Dihydroxybenzoate + NADH + H+  (cytosol)
   Genes: ECW_m0651

163. 2,3-dihydroxybenzoate adenylate synthase, EC 2.7.7.58
   2,3-Dihydroxybenzoate + ATP + H+ → Diphosphate + (2,3-Dihydroxybenzoyl)adenylate  (cytosol)
   Genes: ECW_m0649

164. enterochelin synthase
   3 (2,3-Dihydroxybenzoyl)adenylate + 3 L-seryl-AMP → Enterochelin + 6 AMP + 9 H+  (cytosol)
   Genes: ECW_m0637

165. (L-seryl)adenylate synthase
   L-Serine + ATP + H+ ⇌ Diphosphate + L-seryl-AMP  (cytosol)
   Genes: ECW_m0641

166. 1-Deoxy-D-xylulose kinase, EC 2.7.1
   1-deoxy-D-xylulose + ATP → 1-deoxy-D-xylulose 5-phosphate + ADP + H+  (cytosol)
   Genes: ECW_m3838

167. Erythrose 4-phosphate dehydrogenase, EC 1.2.1.72
   D-Erythrose 4-phosphate + H2O + NAD+ ⇌ NADH + 4-Phospho-D-erythronate + 2 H+  (cytosol)
   Genes: ECW_m3182 or ECW_m1948

168. Erythronate 4-phosphate (4per) dehydrogenase, EC 1.1.1.290
   NAD+ + 4-Phospho-D-erythronate ⇌ 2-Oxo-3-hydroxy-4-phosphobutanoate + NADH + H+  (cytosol)
   Genes: ECW_m2509

169. FAD reductase, EC 1.5.1.36, 1.5.1.37, 1.5.1.45
   NADH + FAD + H+ → NAD+ + FADH2  (cytosol)
   Genes: ECW_m4144

170. FAD reductase, EC 1.5.1.30, 1.5.1.45
   NADPH + FAD + H+ → NADP+ + FADH2  (cytosol)
   Genes: ECW_m2971 and ECW_m2972

171. GDP diphosphokinase, EC 2.7.6.5
   GDP + ATP → AMP + Guanosine 3',5'-bis(diphosphate) + H+  (cytosol)
   Genes: ECW_m2993 or ECW_m3926

172. guanosine-3',5'-bis(diphosphate) 3'-diphosphatase, EC 3.1.7.2
   H2O + Guanosine 3',5'-bis(diphosphate) → Diphosphate + GDP  (cytosol)
   Genes: ECW_m3926

173. glutathione hydralase (periplasmic), EC 3.4.19, 3.4.19.13
   Reduced glutathione + H2O → L-Glutamate + Cys-Gly  (periplasm)
   Genes: ECW_m3706

174. GTP cyclohydrolase I, EC 3.5.4.16
   H2O + GTP → 2-Amino-4-hydroxy-6-(erythro-1,2,3-trihydroxypropyl)dihydropteridine triphosphate + Formate + H+  (cytosol)
   Genes: ECW_m2354

175. 6-carboxy-5,6,7,8-tetrahydropterin synthase, EC 4.1.2.50
   H2O + 2-Amino-4-hydroxy-6-(erythro-1,2,3-trihydroxypropyl)dihydropteridine triphosphate → 6-carboxy-5,6,7,8-tetrahydropterin + Inorganic triphosphate + Acetaldehyde + H+  (cytosol)
   Genes: ECW_m2973

176. 7-deaza-7-carboxyguanine synthase, EC 4.3.99.3
   6-carboxy-5,6,7,8-tetrahydropterin + H+ → Ammonium + 7-deaza-7-carboxyguanine  (cytosol)

177. 7-cyano-7-carbaguanine synthase, EC 6.3.4.20
   7-deaza-7-carboxyguanine + Ammonium + ATP → 7-cyano-7-carbaguanine + H2O + Phosphate + ADP + H+  (cytosol)
   Genes: ECW_m0516

178. 7-cyano-7-deazaguanine reductase, EC 1.7.1.13
   7-cyano-7-carbaguanine + 2 NADPH + 3 H+ → 2 NADP+ + 7-aminomethyl-7-deazaguanine  (cytosol)
   Genes: ECW_m3004

179. dihydroneopterin triphosphate 2'-epimerase, EC 5.1.99.
   2-Amino-4-hydroxy-6-(erythro-1,2,3-trihydroxypropyl)dihydropteridine triphosphate ⇌ dihydromonapterin-triphosphate  (cytosol)
   Genes: ECW_m2492

180. Dihydroneopterin triphosphate pyrophosphatase, EC 3.6.1.67
   H2O + 2-Amino-4-hydroxy-6-(erythro-1,2,3-trihydroxypropyl)dihydropteridine triphosphate → Diphosphate + Dihydroneopterin monophosphate + H+  (cytosol)
   Genes: ECW_m0098 or ECW_m2041

181. Dihydroneopterin monophosphate dephosphorylase, EC 3.6.1, 3.6.1.-
   H2O + Dihydroneopterin monophosphate → Phosphate + Dihydroneopterin  (cytosol)

182. dihydroneopterin aldolase reversible, EC 4.1.2.25
   Dihydroneopterin ⇌ 6-hydroxymethyl dihydropterin + Glycolaldehyde  (cytosol)
   Genes: ECW_m3325

183. 6-hydroxymethyl-dihydropterin pyrophosphokinase, EC 2.7.6.3
   6-hydroxymethyl dihydropterin + ATP → AMP + 6-hydroxymethyl-dihydropterin pyrophosphate + H+  (cytosol)
   Genes: ECW_m0139

184. Dihydroneopterin epimerase
   Dihydroneopterin ⇌ Dihydromonapterin  (cytosol)
   Genes: ECW_m3325

185. Dihydromonapterin reductase
   Dihydromonapterin + NADPH + H+ → Tetrahydromonapterin + NADP+  (cytosol)
   Genes: ECW_m1771

186. GTP cyclohydrolase II (25drapp), EC 3.5.4.25
   3 H2O + GTP → Diphosphate + 2,5-Diamino-6-(ribosylamino)-4-(3H)-pyrimidinone 5'-phosphate + Formate + 2 H+  (cytosol)
   Genes: ECW_m1371

187. diaminohydroxyphosphoribosylaminopryrimidine deaminase (25drapp), EC 3.5.4.26
   H2O + 2,5-Diamino-6-(ribosylamino)-4-(3H)-pyrimidinone 5'-phosphate + H+ → 5-Amino-6-(5'-phosphoribosylamino)uracil + Ammonium  (cytosol)
   Genes: ECW_m0483

188. 5-amino-6-(5-phosphoribosylamino)uracil reductase, EC 1.1.1.193
   5-Amino-6-(5'-phosphoribosylamino)uracil + NADPH + H+ → NADP+ + 5-Amino-6-(5'-phosphoribitylamino)uracil  (cytosol)
   Genes: ECW_m0483

189. pyrimidine phosphatase, EC 3.1.3.-, 3.1.3.104
   H2O + 5-Amino-6-(5'-phosphoribitylamino)uracil → 4-(1-D-Ribitylamino)-5-aminouracil + Phosphate  (cytosol)

190. GTP diphosphokinase, EC 2.7.6.5
   GTP + ATP → Guanosine 3'-diphosphate 5'-triphosphate + AMP + H+  (cytosol)
   Genes: ECW_m2993

191. guanosine 3'-diphosphate 5'-triphosphate 3'-diphosphatase, EC 3.1.7.2
   H2O + Guanosine 3'-diphosphate 5'-triphosphate → Diphosphate + GTP  (cytosol)
   Genes: ECW_m3926

192. guanosine-5'-triphosphate,3'-diphosphate diphosphatase, EC 3.6.1.11, 3.6.1.40
   H2O + Guanosine 3'-diphosphate 5'-triphosphate → Phosphate + Guanosine 3',5'-bis(diphosphate) + H+  (cytosol)
   Genes: ECW_m4077

193. hydroxyethylthiazole kinase, EC 2.7.1.50
   4-Methyl-5-(2-hydroxyethyl)-thiazole + ATP → 4-Methyl-5-(2-phosphoethyl)-thiazole + ADP + H+  (cytosol)
   Genes: ECW_m2305

194. hydroxymethylpyrimidine kinase (ATP), EC 2.7.1.49
   4-Amino-5-hydroxymethyl-2-methylpyrimidine + ATP → ADP + 4-Amino-2-methyl-5-phosphomethylpyrimidine + H+  (cytosol)
   Genes: ECW_m2304 or ECW_m2647

195. isochorismate synthase, EC 5.4.4.2
   chorismate ⇌ Isochorismate  (cytosol)
   Genes: ECW_m2457

196. isochorismatase, EC 3.3.2.1
   H2O + Isochorismate → 2,3-Dihydro-2,3-dihydroxybenzoate + Pyruvate  (cytosol)
   Genes: ECW_m0650

197. Isochorismate Synthase
   chorismate → Isochorismate  (cytosol)
   Genes: ECW_m0648

198. Lipoate-ATP adenylate transferase, EC 2.7.7.63, 6.3.1.20
   Lipoate + ATP → Diphosphate + lipoyl-AMP  (cytosol)
   Genes: ECW_m4748

199. Lipoyl-adenylate protein ligase
   lipoyl-AMP → AMP + lipoate (protein bound)  (cytosol)
   Genes: ECW_m4748

200. Lipoyl(octanoyl) transferase
   Octanoyl-ACP (n-C8:0ACP) + H+ → acyl carrier protein + octanoate (protein bound)  (cytosol)
   Genes: ECW_m0684

201. Malonyl-CoA methyltransferase
   S-Adenosyl-L-methionine + Malonyl-CoA → S-Adenosyl-L-homocysteine + malonyl-CoA methyl ester  (cytosol)
   Genes: ECW_m0832

202. 3-Oxo-glutaryl-[ACP] methyl ester synthase
   Malonyl-[acyl-carrier protein] + malonyl-CoA methyl ester + H+ → CoA + CO2 + 3-Oxo-glutaryl-[acyl-carrier protein] methyl ester  (cytosol)
   Genes: ECW_m1199

203. 3-Oxo-glutaryl-[ACP] methyl ester reductase
   3-Oxo-glutaryl-[acyl-carrier protein] methyl ester + NADPH + H+ → 3-Hydroxyglutaryl-[acyl-carrier protein] methyl ester + NADP+  (cytosol)
   Genes: ECW_m1201

204. 3-Oxo-glutaryl-[ACP] methyl ester dehydratase, EC 4.2.1.59
   3-Hydroxyglutaryl-[acyl-carrier protein] methyl ester → H2O + Enoylglutaryl-[acyl-carrier protein] methyl ester  (cytosol)
   Genes: ECW_m0176

205. Enoylglutaryl-[ACP] methyl ester reductase, EC 1.3.1.10
   Enoylglutaryl-[acyl-carrier protein] methyl ester + NADPH + H+ → Glutaryl-[acyl-carrier protein] methyl ester + NADP+  (cytosol)
   Genes: ECW_m1384

206. 3-Oxo-pimeloyl-[ACP] methyl ester synthase
   Malonyl-[acyl-carrier protein] + Glutaryl-[acyl-carrier protein] methyl ester + H+ → acyl carrier protein + 3-Oxo-pimeloyl-[acyl-carrier protein] methyl ester + CO2  (cytosol)
   Genes: ECW_m2512

207. 3-Oxo-pimeloyl-[ACP] methyl ester reductase
   3-Oxo-pimeloyl-[acyl-carrier protein] methyl ester + NADPH + H+ → NADP+ + 3-Hydroxypimeloyl-[acyl-carrier protein] methyl ester  (cytosol)
   Genes: ECW_m1201

208. 3-Oxo-pimeloyl-[ACP] methyl ester dehydratase, EC 4.2.1.59
   3-Hydroxypimeloyl-[acyl-carrier protein] methyl ester → H2O + Enoylpimeloyl-[acyl-carrier protein] methyl ester  (cytosol)
   Genes: ECW_m0176

209. Enoylpimeloyl-[ACP] methyl ester reductase, EC 1.3.1.10
   Enoylpimeloyl-[acyl-carrier protein] methyl ester + NADPH + H+ → NADP+ + Pimeloyl-[acyl-carrier protein] methyl ester  (cytosol)
   Genes: ECW_m1384

210. Pimeloyl-[ACP] methyl ester esterase, EC 3.1.1.85
   H2O + Pimeloyl-[acyl-carrier protein] methyl ester → Pimeloyl-[acyl-carrier protein] + Methanol  (cytosol)
   Genes: ECW_m3670

211. 3-methyl-2-oxobutanoate hydroxymethyltransferase, EC 2.1.2.11
   3-Methyl-2-oxobutanoate + H2O + 5,10-Methylenetetrahydrofolate → 2-Dehydropantoate + 5,6,7,8-Tetrahydrofolate  (cytosol)
   Genes: ECW_m0131

212. 2-dehydropantoate 2-reductase, EC 1.1.1.169
   2-Dehydropantoate + NADPH + H+ → NADP+ + (R)-Pantoate  (cytosol)
   Genes: ECW_m0494 or ECW_m4073

213. NAD diphosphatase, EC 3.6.1.22, 3.6.1.9
   H2O + NAD+ → AMP + NMN + 2 H+  (cytosol)
   Genes: ECW_m4355 or ECW_m2640

214. nicotinamide-nucleotide adenylyltransferase, EC 2.7.7.1, 2.7.7.18
   NMN + ATP + H+ → Diphosphate + NAD+  (cytosol)
   Genes: ECW_m4752 or ECW_m0693

215. nicotinamide-nucleotide amidase, EC 3.5.1.42
   H2O + NMN → Nicotinate D-ribonucleotide + Ammonium  (cytosol)

216. NMN nucleosidase, EC 3.2.2.14
   H2O + NMN → alpha-D-Ribose 5-phosphate + Nicotinamide + H+  (cytosol)

217. nicotinamidase, EC 3.5.1.19
   H2O + Nicotinamide → Nicotinate + Ammonium  (cytosol)
   Genes: ECW_m1937

218. NAD kinase, EC 2.7.1.23
   NAD+ + ATP → ADP + NADP+ + H+  (cytosol)
   Genes: ECW_m2842

219. NAD nucleosidase, EC 3.2.2.5, 3.2.2.6, 3.5.1.-
   H2O + NAD+ → Nicotinamide + ADPribose + H+  (cytosol)

220. NADP phosphatase, EC 3.1.3.-, 3.1.3.1, 3.1.3.2
   H2O + NADP+ → NAD+ + Phosphate  (cytosol)

221. NAD synthase (nh3), EC 6.3.1.5, 6.3.5.1
   Deamino-NAD+ + Ammonium + ATP → Diphosphate + NAD+ + AMP + H+  (cytosol)
   Genes: ECW_m1909

222. Octanoate non-lipoylated apo domain ligase
   octanoate (n-C8:0) + ATP + H+ → Diphosphate + octanoate (protein bound) + AMP  (cytosol)
   Genes: ECW_m4748

223. thiamine kinase, EC 2.7.1.89
   Thiamin + ATP → ADP + Thiamin monophosphate + H+  (cytosol)
   Genes: ECW_m1214

224. tyrosine lyase, EC 4.1.99.19
   S-Adenosyl-L-methionine + L-Tyrosine + NADPH → L-Methionine + dehydroglycine + NADP+ + p-Cresol + H+ + 5'-Deoxyadenosine  (cytosol)
   Genes: ECW_m4348

225. Biotin sulfoxide reductase
   d-biotin d-sulfoxide + NADH + H+ → H2O + NAD+ + Biotin  (cytosol)
   Genes: ECW_m0839

226. nmn hydrolysis, EC 3.1.3.-, 3.1.3.5
   NMN + H2O → N-Ribosylnicotinamide + Phosphate  (extracellular space)
   Genes: ECW_m2971

227. ribosylnicotinamide kinase, EC 2.7.1.22
   N-Ribosylnicotinamide + ATP → ADP + NMN + H+  (cytosol)
   Genes: ECW_m0548

228. Biotin sulfoxide reductase, EC 1.-.-.-
   d-biotin d-sulfoxide + NADPH + H+ → H2O + NADP+ + Biotin  (cytosol)
   Genes: ECW_m0839

Subsystem: Cofactor and Prosthetic Group Biosynthesis